faecalibacterium_taiwanense (brovolia/bacmodel): pyridoxal 5'-phosphate biosynthesis I
Organism: Faecalibacterium taiwanense
4 reactions and 3 genes.

1. D-erythrose 4-phosphate:NAD+ oxidoreductase, EC 1.2.1.72
   H2O + NAD + D-Erythrose4-phosphate ⇌ 2 H+ + NADH + 4-Phosphoerythronate  (cytosol)
   Genes: scaffold1_size448814_288

2. 3-Phosphoserine:2-oxoglutarate aminotransferase, EC 2.6.1.52
   2-Oxoglutarate + phosphoserine ⇌ L-Glutamate + 3-Phosphonooxypyruvate  (cytosol)
   Genes: scaffold8_size144476_32

3. O-Phospho-4-hydroxy-L-threonine:2-oxoglutarate aminotransferase, EC 2.6.1.52
   2-Oxoglutarate + 4-(Phosphonooxy)-threonine ⇌ L-Glutamate + 2-Oxo-3-hydroxy-4-phosphobutanoate  (cytosol)
   Genes: scaffold8_size144476_32

4. 1-Deoxy-D-xylulose-5-phosphate pyruvate-lyase (carboxylating), EC 2.2.1.7
   H+ + Pyruvate + Glyceraldehyde3-phosphate → CO2 + 1-deoxy-D-xylulose5-phosphate  (cytosol)
   Genes: scaffold3_size318724_232

Genes: scaffold1_size448814_288, scaffold8_size144476_32, scaffold3_size318724_232